Inorganic Ion Transport and Metabolism in an organism or community that the file does not name
Subsystem of CP063780 (sDiegoMart/coralme), a genome-scale metabolic model of an organism or community that the file does not name. It holds 46 reactions and 62 genes.
The model file names no subsystems; reactions are grouped by the subsystem or pathway that their identifiers have in BiGG, VMH, KEGG or MetaCyc, so a group may be only a fragment of its pathway.

1. FMNH2-dependent monooxygenase, EC 1.14.14.5
   O2 + Reduced FMN + Isethionic acid → H2O + H+ + Sulfite + FMN + Glycolaldehyde  (cytosol)
   Genes: G_PA14_19560 [IH404_27220] or G_PA14_12710 [IH404_15960]

2. FMNH2-dependent monooxygenase (methanesulfonate), EC 1.14.14.34, 1.14.14.5
   O2 + Reduced FMN + Methanesulfonate → H2O + H+ + Formaldehyde + Sulfite + FMN  (cytosol)
   Genes: G_PA14_19560 [IH404_27220] or G_PA14_19560 [IH404_27220]

3. FMNH2-dependent monooxygenase (ethanesulfonate), EC 1.14.14.5
   O2 + Reduced FMN + Ethanesulfonate → H2O + H+ + Sulfite + Acetaldehyde + FMN  (cytosol)
   Genes: G_PA14_19560 [IH404_27220] or G_PA14_19560 [IH404_27220]

4. FMNH2-dependent monooxygenase (butanesulfonate), EC 1.14.14.5
   O2 + Reduced FMN + Butanesulfonate → H2O + H+ + Sulfite + FMN + Butanal  (cytosol)
   Genes: G_PA14_19560 [IH404_27220] or G_PA14_19560 [IH404_27220]

5. FMNH2-dependent monooxygenase (sulfoacetate), EC 1.14.14.5
   O2 + Reduced FMN + Sulfoacetate → H2O + H+ + Sulfite + FMN + Glyoxylate  (cytosol)
   Genes: G_PA14_19560 [IH404_27220] or G_PA14_19560 [IH404_27220]

6. Iron transport from ferric-dicitrate via ABC system (periplasm), EC 3.6.3.34
   ATP [cytosol] + H2O [cytosol] + Fe(III)dicitrate [periplasm] → ADP [cytosol] + Phosphate [cytosol] + H+ [cytosol] + 2 Citrate [cytosol] + Fe3+ [cytosol]
   Genes: G_PA14_26360 [IH404_03805] and G_PA14_26400 [IH404_03815] and G_PA14_26390 [IH404_03810]

7. Release of Fe(III) from ferric 2,3-dihydroxybenzoylserine
   Ferric 2,3-dihydroxybenzoylserine → Fe3+ + 2,3-dihydroxybenzoylserine  (cytosol)

8. Enterochelin transport (secretion periplasm)
   H+ [periplasm] + Enterochelin [periplasm] → H+ [cytosol] + Enterochelin [extracellular space]
   Genes: G_PA14_65750 [IH404_03305]

9. Enterobactin Fe(III) binding (spontaneous)
   Fe3+ + Enterochelin → Fe-enterobactin  (extracellular space)
   Genes: G_PA_s0001 [PA_s0001]

10. Mercury (Hg+2) transport out via proton antiport (periplasm)
   H+ [periplasm] + Hg2+ [cytosol] → H+ [cytosol] + Hg2+ [periplasm]
   Genes: G_PA14_12610 [IH404_24780]

11. Magnesium (+2) transport in via diffusion
   Magnesium [periplasm] → Magnesium [cytosol]
   Genes: G_PA14_52460 [IH404_21580] or G_PA14_12300 [IH404_24885]

12. Magnesium (Mg+2) ABC transporter (ubtake, periplasm), EC 3.6.3.2
   ATP [cytosol] + H2O [cytosol] + Magnesium [periplasm] → ADP [cytosol] + Phosphate [cytosol] + H+ [cytosol] + Magnesium [cytosol]
   Genes: G_PA14_63800 [IH404_14340]

13. Molybdate transport via ABC system (periplasm), EC 3.6.3.29
   ATP [cytosol] + H2O [cytosol] + Molybdate [periplasm] → ADP [cytosol] + Phosphate [cytosol] + H+ [cytosol] + Molybdate [cytosol]
   Genes: G_PA14_40390 [IH404_14415] and G_PA14_40410 [IH404_14410] and G_PA14_40420 [IH404_14405]

14. Sodium transport out via proton antiport (cytoplasm to periplasm)
   H+ [periplasm] + Sodium [cytosol] → H+ [cytosol] + Sodium [periplasm]
   Genes: G_PA14_13620 [IH404_26535] or G_PA14_16030 [IH404_22980] or G_PA14_17010 [IH404_07655]

15. Ammonia reversible transport (periplasm)
   Ammonium [periplasm] ⇌ Ammonium [cytosol]
   Genes: G_PA14_69795 [IH404_27665] or G_PA14_24780 [IH404_09945]

16. NO transport (diffusion)
   Nitric oxide [periplasm] ⇌ Nitric oxide [cytosol]

17. O2 transport via diffusion (periplasm)
   O2 [periplasm] ⇌ O2 [cytosol]
   Genes: G_PA_s0001 [PA_s0001]

18. Phosphate reversible transport via symport (periplasm)
   H+ [periplasm] + Phosphate [periplasm] ⇌ Phosphate [cytosol] + H+ [cytosol]
   Genes: G_PA14_55770 [IH404_08265] or G_PA14_05870 [IH404_21815]

19. Phosphate transport via ABC system (uptake, periplasm), EC 3.6.3.27
   ATP [cytosol] + H2O [cytosol] + Phosphate [periplasm] → ADP [cytosol] + 2 Phosphate [cytosol] + H+ [cytosol]
   Genes: G_PA14_70830 [IH404_00415] and G_PA14_70810 [IH404_00410] and G_PA14_70850 [IH404_00420] and G_PA14_70860 [IH404_00425]

20. Salmochelin S4 Fe III reduction Fe III unloading
   Reduced riboflavin + 2 Salmochelin-S4-Fe-III → 2 H+ + Riboflavin + 2 Fe2+ + 2 Salmochelin-S4  (cytosol)

21. Iron (Fe+2) transport out via proton antiport (periplasm)
   H+ [periplasm] + Fe2+ [cytosol] → H+ [cytosol] + Fe2+ [periplasm]
   Genes: G_PA14_12610 [IH404_24780]

22. Iron (+2) transport in via permease (no H+)
   Fe2+ [periplasm] → Fe2+ [cytosol]
   Genes: G_PA14_69300 [IH404_27520]

23. Ferroxidase, EC 1.16.3.1
   4 H+ + O2 + 4 Fe2+ → 2 H2O + 4 Fe3+  (periplasm)
   Genes: G_PA14_18670 [IH404_07055]

24. Iron (III) transport via ABC system (periplasm to cytoplasm), EC 3.6.3.30
   ATP [cytosol] + H2O [cytosol] + Fe3+ [periplasm] → ADP [cytosol] + Phosphate [cytosol] + H+ [cytosol] + Fe3+ [cytosol]
   Genes: (G_PA14_62000 [IH404_03490] and G_PA14_62010 [IH404_03485] and G_PA14_18600 [IH404_07035]) or (G_PA14_68900 [IH404_27315] and G_PA14_68890 [IH404_27310] and G_PA14_18600 [IH404_07035])

25. Salmochelin S4 transport secretion periplasm
   H+ [periplasm] + Salmochelin-S4 [periplasm] → H+ [cytosol] + Salmochelin-S4 [extracellular space]

26. Sulfate transport via ABC system (periplasm), EC 3.6.3.25
   ATP [cytosol] + H2O [cytosol] + Sulfate [periplasm] → ADP [cytosol] + Phosphate [cytosol] + H+ [cytosol] + Sulfate [cytosol]
   Genes: (G_PA14_03650 [IH404_01950] and G_PA14_03700 [IH404_01935] and G_PA14_03680 [IH404_01940] and G_PA14_03670 [IH404_01945]) or (G_PA14_03650 [IH404_01950] and G_PA14_03680 [IH404_01940] and G_PA14_03670 [IH404_01945] and G_PA14_45110 [IH404_10080])

27. Thiosulfate transport via ABC system (periplasm), EC 3.6.3.25
   ATP [cytosol] + H2O [cytosol] + Thiosulfate [periplasm] → ADP [cytosol] + Phosphate [cytosol] + H+ [cytosol] + Thiosulfate [cytosol]
   Genes: (G_PA14_03650 [IH404_01950] and G_PA14_03700 [IH404_01935] and G_PA14_03680 [IH404_01940] and G_PA14_03670 [IH404_01945]) or (G_PA14_03650 [IH404_01950] and G_PA14_03680 [IH404_01940] and G_PA14_03670 [IH404_01945] and G_PA14_45110 [IH404_10080])

28. Arsenate reductase, EC 1.20.4.1
   2 Reduced glutathione + Arsenate → H2O + Oxidized glutathione + Arsenite  (cytosol)
   Genes: G_PA14_51980 [IH404_17235] or G_PA14_35100 [IH404_14355]

29. Mercury (Hg+2) ABC transporter (periplasm), EC 3.6.3.3, 3.6.3.5
   ATP [cytosol] + H2O [cytosol] + Hg2+ [cytosol] → ADP [cytosol] + Phosphate [cytosol] + H+ [cytosol] + Hg2+ [periplasm]
   Genes: G_PA14_16660 [IH404_27030]

30. Nitrite transport in via proton symport, reversible (periplasm)
   H+ [periplasm] + Nitrite [periplasm] ⇌ H+ [cytosol] + Nitrite [cytosol]
   Genes: G_PA14_28170 [IH404_26540] or G_PA14_41510 [IH404_20915]

31. Cadmium (Cd+2) ABC transporter (periplasm), EC 3.6.3.3, 3.6.3.46, 3.6.3.5
   ATP [cytosol] + H2O [cytosol] + Cadmium [cytosol] → ADP [cytosol] + Phosphate [cytosol] + H+ [cytosol] + Cadmium [periplasm]
   Genes: G_PA14_16660 [IH404_27030]

32. Cadmium (+2) transport in via permease (no H+)
   Cadmium [periplasm] → Cadmium [cytosol]

33. Cobalt transport in via permease (no H+)
   Co2+ [periplasm] → Co2+ [cytosol]
   Genes: G_PA14_12300 [IH404_24885]

34. Cobalt (Co+2) ABC transporter (periplasm), EC 3.6.3.3, 3.6.3.5
   ATP [cytosol] + H2O [cytosol] + Co2+ [cytosol] → ADP [cytosol] + Phosphate [cytosol] + H+ [cytosol] + Co2+ [periplasm]
   Genes: G_PA14_16660 [IH404_27030]

35. Copper (Cu+2) ABC transporter (periplasm), EC 3.6.3.-, 3.6.3.4, 3.6.3.54
   ATP [cytosol] + H2O [cytosol] + Cu2+ [cytosol] → ADP [cytosol] + Phosphate [cytosol] + H+ [cytosol] + Cu2+ [periplasm]
   Genes: G_PA14_13170 [IH404_04130]

36. Copper transport in via permease (no H+)
   Cu2+ [periplasm] → Cu2+ [cytosol]

37. Potassium ABC transporter (periplasm), EC 3.6.3.10, 3.6.3.12
   ATP [cytosol] + H2O [cytosol] + Potassium [periplasm] → ADP [cytosol] + Phosphate [cytosol] + H+ [cytosol] + Potassium [cytosol]
   Genes: G_PA14_43400 [IH404_09600] and G_PA14_43380 [IH404_09605] and G_PA14_43370 [IH404_09610] and G_PA14_43405 [IH404_09595]

38. Potassium transport out via proton antiport (periplasm)
   H+ [periplasm] + Potassium [cytosol] → H+ [cytosol] + Potassium [periplasm]
   Genes: G_PA14_48700 [IH404_12260] or G_PA14_66380 [IH404_03110] or G_PA14_72940 [IH404_00610]

39. Potassium transport in via proton symport (periplasm)
   H+ [periplasm] + Potassium [periplasm] → H+ [cytosol] + Potassium [cytosol]
   Genes: G_PA14_52400 [IH404_07405] or (G_PA14_00170 [IH404_00945] and G_PA14_40470 [IH404_22140]) or (G_PA14_00170 [IH404_00945] and G_PA14_40470 [IH404_22140]) or G_PA14_67630 [IH404_19805]

40. Manganese (Mn+2) transport out via proton antiport (periplasm)
   H+ [periplasm] + Mn2+ [cytosol] → H+ [cytosol] + Mn2+ [periplasm]
   Genes: G_PA14_05200 [IH404_04330] or G_PA14_12610 [IH404_24780]

41. Manganese Mn2 transport via ABC system periplasm, EC 3.6.3.35, 3.6.3.-
   ATP [cytosol] + H2O [cytosol] + Mn2+ [periplasm] → ADP [cytosol] + Phosphate [cytosol] + H+ [cytosol] + Mn2+ [cytosol]
   Genes: G_PA14_33560 [IH404_10670] and G_PA14_33540 [IH404_10660] and G_PA14_33550 [IH404_10665]

42. Nickle (Ni+2) transport out via proton antiport (periplasm)
   H+ [periplasm] + Nickel [cytosol] → H+ [cytosol] + Nickel [periplasm]
   Genes: G_PA14_05200 [IH404_04330] or G_PA14_12610 [IH404_24780]

43. Nickel transport via ABC system (uptake, periplasm), EC 3.6.3.24
   ATP [cytosol] + H2O [cytosol] + Nickel [periplasm] → ADP [cytosol] + Phosphate [cytosol] + H+ [cytosol] + Nickel [cytosol]

44. Zinc (Zn+2) ABC transporter, efflux (periplasm), EC 3.6.3.5, 3.6.3.3
   ATP [cytosol] + H2O [cytosol] + Zinc [cytosol] → ADP [cytosol] + Phosphate [cytosol] + H+ [cytosol] + Zinc [periplasm]
   Genes: G_PA14_16660 [IH404_27030]

45. Zinc transport in via permease (no H+)
   Zinc [periplasm] → Zinc [cytosol]
   Genes: G_PA14_57990 [IH404_05755]

46. Zinc (Zn+2) transport via ABC system (periplasm), EC 3.6.3.5, 3.6.3.-
   ATP [cytosol] + H2O [cytosol] + Zinc [periplasm] → ADP [cytosol] + Phosphate [cytosol] + H+ [cytosol] + Zinc [cytosol]
   Genes: (G_PA14_72550 [IH404_01250] and G_PA14_72590 [IH404_01235] and G_PA14_72580 [IH404_01240]) or (G_PA14_33560 [IH404_10670] and G_PA14_33550 [IH404_10665] and G_PA14_33540 [IH404_10660])

Genes: G_PA14_16660, G_PA14_12300, G_PA14_13170, G_PA14_19560, G_PA14_12710, G_PA14_12610, G_PA14_69300, G_PA14_62000, G_PA14_62010, G_PA14_18600, G_PA14_68900, G_PA14_68890, G_PA14_26360, G_PA14_26400, G_PA14_26390, G_PA14_65750, G_PA14_18670, G_PA14_43400, G_PA14_43380, G_PA14_43370, G_PA14_43405, G_PA14_48700, G_PA14_66380, G_PA14_72940, G_PA14_52460, G_PA14_63800, G_PA14_05200, G_PA14_33560, G_PA14_33540, G_PA14_33550, G_PA14_40390, G_PA14_40410, G_PA14_40420, G_PA14_13620, G_PA14_16030, G_PA14_17010, G_PA14_69795, G_PA14_24780, G_PA_s0001, G_PA14_55770, G_PA14_05870, G_PA14_70830, G_PA14_70810, G_PA14_70850, G_PA14_70860, G_PA14_03650, G_PA14_03700, G_PA14_03680, G_PA14_03670, G_PA14_45110, G_PA14_57990, G_PA14_72550, G_PA14_72590, G_PA14_72580, G_PA14_51980, G_PA14_35100, G_PA14_52400, G_PA14_00170, G_PA14_40470, G_PA14_67630, G_PA14_28170, G_PA14_41510